Nucleotide Salvage Pathway in Erysipelothrix rhusiopathiae str Fujisawa
Subsystem of EMBL GEMs Erysipelothrix rhusiopathiae str Fujisawa, a genome-scale metabolic model of Erysipelothrix rhusiopathiae str Fujisawa. It holds 75 reactions and 36 genes.
The model file names no subsystems; reactions are grouped by the subsystem or pathway that their identifiers have in BiGG, VMH, KEGG or MetaCyc, so a group may be only a fragment of its pathway.

- 2',3'-Cyclic UMP + H2O -> 3'-UMP + H+ in the periplasm. 2',3'-cyclic-nucleotide phosphodiesterase (UMP) (periplasm) (EC 3.1.4.16), encoded by WP_013852664.1.
- 3'-UMP + H2O -> Phosphate + Uridine in the periplasm. 3'-nucleotidase (UMP) (periplasm) (EC 3.1.3.6), encoded by WP_013852664.1.
- 2',3'-Cyclic CMP + H2O -> 3'-cmp + H+ in the periplasm. 2',3'-cyclic-nucleotide phosphodiesterase (CMP) (periplasm) (EC 3.1.4.16), encoded by WP_013852664.1.
- 3'-cmp + H2O -> Cytidine + Phosphate in the periplasm. 3'-nucleotidase (CMP) (periplasm) (EC 3.1.3.6), encoded by WP_013852664.1.
- 2',3'-Cyclic AMP + H2O -> 3'-AMP + H+ in the periplasm. 2',3'-cyclic-nucleotide phosphodiesterase (AMP) (periplasm) (EC 3.1.4.16), encoded by WP_013852664.1.
- 3'-AMP + H2O -> Adenosine + Phosphate in the periplasm. 3'-nucleotidase (AMP) (periplasm) (EC 3.1.3.6), encoded by WP_013852664.1.
- 2',3'-Cyclic GMP + H2O -> 3'-GMP + H+ in the periplasm. 2',3'-cyclic-nucleotide phosphodiesterase (GMP) (periplasm) (EC 3.1.4.16), encoded by WP_013852664.1.
- 3'-GMP + H2O -> Guanosine + Phosphate in the periplasm. 3'-nucleotidase (GMP) (periplasm) (EC 3.1.3.6), encoded by WP_013852664.1.
- AMP + ATP <-> 2 ADP in the cytosol. Adenylate kinase (EC 2.7.4.3), encoded by WP_003775223.1.
- AMP + GTP <-> ADP + GDP in the cytosol. Adentylate kinase (GTP) (EC 2.7.4.4), no gene assigned.
- ATP + H+ + H2O -> ITP + Ammonium in the cytosol. ATP amine hydrolysis (spontaneous) (EC 3.5.4.18), spontaneous (no gene).
- H2O + ITP -> H+ + IDP + Phosphate in the cytosol. Nucleoside-triphosphatase (ITP) (EC 3.6.1.5), encoded by WP_013853070.1.
- H2O + ITP -> H+ + IMP + Diphosphate in the cytosol. Nucleoside triphosphate pyrophosphorylase (itp) (EC 3.6.1.8), encoded by WP_013852740.1.
- Cytosine + H+ + H2O -> Ammonium + Uracil in the cytosol. Cytosine deaminase (EC 3.5.4.1), encoded by WP_013852378.1.
- Deoxyuridine + Phosphate <-> 2-Deoxy-D-ribose 1-phosphate + Uracil in the cytosol. Deoxyuridine phosphorylase (EC 2.4.2.4), encoded by WP_013853043.1 or WP_013853271.1.
- Deoxyadenosine + Phosphate <-> 2-Deoxy-D-ribose 1-phosphate + Adenine in the cytosol. Purine-nucleoside phosphorylase (Deoxyadenosine) (EC 2.4.2.1), encoded by WP_013853271.1.
- Deoxyguanosine + Phosphate <-> 2-Deoxy-D-ribose 1-phosphate + Guanine in the cytosol. Purine-nucleoside phosphorylase (Deoxyguanosine) (EC 2.4.2.4), no gene assigned.
- Phosphate + Thymidine <-> 2-Deoxy-D-ribose 1-phosphate + Thymine in the cytosol. Thymidine phosphorylase (EC 2.4.2.4), encoded by WP_013853043.1.
- Guanine + 5-Phospho-alpha-D-ribose 1-diphosphate -> GMP + Diphosphate in the cytosol. Guanine phosphoribosyltransferase (EC 2.4.2.8), encoded by WP_003773173.1 or WP_003774344.1.
- ATP + GMP <-> ADP + GDP in the cytosol. Guanylate kinase (GMP:ATP) (EC 2.7.4.8), encoded by WP_013853072.1.
- GMP + H2O -> Guanosine + Phosphate in the cytosol. 5'-nucleotidase (GMP) (EC 3.1.3.5), encoded by WP_013853145.1.
- Adenine + H+ + H2O -> Hypoxanthine + Ammonium in the cytosol. Adenine deaminase (EC 3.5.4.2), encoded by WP_013852977.1.
- Hypoxanthine + 5-Phospho-alpha-D-ribose 1-diphosphate -> IMP + Diphosphate in the cytosol. Hypoxanthine phosphoribosyltransferase (Hypoxanthine) (EC 2.4.2.8), encoded by WP_003774344.1.
- Inosine + Phosphate <-> Hypoxanthine + Alpha-D-Ribose 1-phosphate in the cytosol. Purine-nucleoside phosphorylase (Inosine) (EC 2.4.2.15), no gene assigned.
- Adenosine + Phosphate <-> Adenine + Alpha-D-Ribose 1-phosphate in the cytosol. Purine-nucleoside phosphorylase (Adenosine) (EC 2.4.2.1), encoded by WP_013853271.1.
- Adenine + 5-Phospho-alpha-D-ribose 1-diphosphate -> AMP + Diphosphate in the cytosol. Adenine phosphoribosyltransferase (EC 2.4.2.8), encoded by WP_003773173.1.
- Phosphate + Uridine <-> Alpha-D-Ribose 1-phosphate + Uracil in the cytosol. Pyrimidine-nucleoside phosphorylase (uracil) (EC 2.4.2.3), encoded by WP_013853043.1.
- 5-Phospho-alpha-D-ribose 1-diphosphate + Uracil -> Diphosphate + UMP in the cytosol. Uracil phosphoribosyltransferase (EC 2.4.2.9), encoded by WP_003773247.1 or WP_003774109.1 or WP_003774326.1.
- H2O + UMP -> Phosphate + Uridine in the cytosol. 5'-nucleotidase (UMP) (EC 3.1.3.5), encoded by WP_013852423.1 or WP_013853145.1 or WP_013853202.1.
- ATP + Uridine -> ADP + H+ + UMP in the cytosol. Uridine kinase  ATPUridine (EC 2.7.1.48), encoded by WP_003773072.1.
- ATP + UMP <-> ADP + UDP in the cytosol. UMP kinase (EC 2.7.4.4), encoded by WP_003773260.1 or WP_013853020.1.
- GTP + Uridine -> GDP + H+ + UMP in the cytosol. Uridine kinase (GTP:Uridine) (EC 2.7.1.48), encoded by WP_003773072.1.
- ATP + CMP <-> ADP + CDP in the cytosol. Cytidylate kinase (CMP) (EC 2.7.4.25), encoded by WP_013853020.1.
- CDP + Reduced thioredoxin -> DCDP + H2O + Oxidized thioredoxin in the cytosol. Ribonucleoside-diphosphate reductase (CDP) (EC 1.17.4.1), encoded by WP_003775489.1 or (WP_003775526.1 and WP_013852630.1 and WP_013852631.1).
- ATP + DCMP <-> ADP + DCDP in the cytosol. Cytidylate kinase (dCMP) (EC 2.7.4.25), encoded by WP_013853020.1.
- ATP + DAMP <-> ADP + DADP in the cytosol. Deoxyadenylate kinase (EC 2.7.4.3), encoded by WP_003775223.1 or WP_013852685.1.
- GTP + H+ + H2O -> Ammonium + XTP in the cytosol. GTP amine hydrolysis (spontaneous), spontaneous (no gene).
- H2O + XTP -> H+ + Diphosphate + Xanthosine 5'-phosphate in the cytosol. Nucleoside triphosphate pyrophosphorylase (xtp) (EC 3.6.1.66), encoded by WP_013852740.1.
- H2O + Xanthosine 5'-phosphate -> Phosphate + Xanthosine in the cytosol. 5'-nucleotidase (XMP) (EC 3.1.3.5), encoded by WP_013853145.1.
- H2O + Xanthosine -> D-Ribose + Xanthine in the cytosol. Xanthosine hydrolase (EC 3.2.2.1), encoded by WP_013853273.1 or WP_041690551.1.
- 5-Phospho-alpha-D-ribose 1-diphosphate + Xanthine -> Diphosphate + Xanthosine 5'-phosphate in the cytosol. Xanthine phosphoribosyltransferase (EC 2.4.2.8), encoded by WP_003774899.1.
- H2O + Inosine -> Hypoxanthine + D-Ribose in the cytosol. Inosine hydrolase (EC 3.2.2.8), encoded by WP_013853273.1 or WP_041690551.1.
- ATP + UDP <-> ADP + UTP in the cytosol. Nucleoside-diphosphate kinase (ATP:UDP) (EC 2.7.4.6), no gene assigned.
- Reduced thioredoxin + UTP -> DUTP + H2O + Oxidized thioredoxin in the cytosol. Ribonucleoside triphosphate reductase  UTP (EC 1.17.4.2), encoded by WP_003774532.1 or WP_013852453.1.
- ATP + DUDP <-> ADP + DUTP in the cytosol. Nucleoside-diphosphate kinase (ATP:dUDP) (EC 2.7.4.6), no gene assigned.
- ATP + H+ + Nicotinate D-ribonucleotide <-> Deamino-NAD+ + Diphosphate in the cytosol. Nicotinate-nucleotide adenylyltransferase (EC 2.7.7.18), encoded by WP_003773768.1.
- DCMP + H2O -> Deoxycytidine + Phosphate in the cytosol. 5'-nucleotidase (dCMP) (EC 3.1.3.89), encoded by WP_013853145.1.
- Deoxycytidine + H+ + H2O -> Deoxyuridine + Ammonium in the cytosol. Deoxycytidine deaminase (EC 3.5.4.5), encoded by WP_013853031.1.
- ATP + Deoxyuridine -> ADP + DUMP + H+ in the cytosol. Deoxyuridine kinase (ATP:Deoxyuridine) (EC 2.7.1.21), encoded by WP_003774317.1.
- DUMP + H2O -> Deoxyuridine + Phosphate in the cytosol. 5'-nucleotidase (dUMP) (EC 3.1.3.89), encoded by WP_013852423.1 or WP_013853145.1 or WP_013853202.1.
- DUMP + 5,10-Methylenetetrahydrofolate -> 7,8-Dihydrofolate + DTMP in the cytosol. Thymidylate synthase (EC 2.1.1.45), encoded by WP_013853044.1.
- ATP + DTMP <-> ADP + DTDP in the cytosol. DTMP kinase (EC 2.7.4.9), encoded by WP_013853492.1.
- ATP + DTDP <-> ADP + DTTP in the cytosol. Nucleoside-diphosphate kinase (ATP:dTDP) (EC 2.7.4.6), no gene assigned.
- DTMP + H2O -> Phosphate + Thymidine in the cytosol. 5'-nucleotidase (dTMP) (EC 3.1.3.89), encoded by WP_013852423.1 or WP_013853145.1 or WP_013853202.1.
- ATP + Thymidine -> ADP + DTMP + H+ in the cytosol. Thymidine kinase (ATP:thymidine) (EC 2.7.1.21), encoded by WP_003774317.1.
- ATP + DUMP <-> ADP + DUDP in the cytosol. Uridylate kinase (dUMP) (EC 2.7.4.9), encoded by WP_003773260.1 or WP_013853020.1 or WP_013853492.1.
- CMP + H2O -> Cytidine + Phosphate in the cytosol. 5'-nucleotidase (CMP) (EC 3.1.3.91), encoded by WP_013853145.1.
- Cytidine + H+ + H2O -> Ammonium + Uridine in the cytosol. Cytidine deaminase (EC 3.5.4.5), encoded by WP_013853031.1.
- ATP + Cytidine -> ADP + CMP + H+ in the cytosol. ATP:cytidine 5'-phosphotransferase (EC 2.7.1.48), encoded by WP_003773072.1.
- Cytidine + GTP -> CMP + GDP + H+ in the cytosol. Cytidine kinase (GTP) (EC 2.7.1.48), encoded by WP_003773072.1.
- DAMP + H2O -> Deoxyadenosine + Phosphate in the cytosol. 5'-nucleotidase (dAMP) (EC 3.1.3.89), encoded by WP_013853145.1.
- AMP + H2O -> Adenosine + Phosphate in the cytosol. 5'-nucleotidase (AMP) (EC 3.1.3.5), encoded by WP_013853145.1.
- Adenosine + ATP -> ADP + AMP + H+ in the cytosol. Adenosine kinase (EC 2.7.1.74), encoded by WP_013852662.1.
- GTP + H2O -> GDP + H+ + Phosphate in the cytosol. Nucleoside-triphosphatase (GTP) (EC 3.6.5.6), encoded by WP_013853070.1.
- CTP + H2O -> CDP + H+ + Phosphate in the cytosol. Nucleoside-triphosphatase (CTP) (EC 3.6.1.5), encoded by WP_013853070.1.
- ADP + Reduced thioredoxin -> DADP + H2O + Oxidized thioredoxin in the cytosol. Ribonucleoside-diphosphate reductase (ADP) (EC 1.17.4.1), encoded by WP_003775489.1 or (WP_003775526.1 and WP_013852630.1 and WP_013852631.1).
- GDP + Reduced thioredoxin -> DGDP + H2O + Oxidized thioredoxin in the cytosol. Ribonucleoside-diphosphate reductase (GDP) (EC 1.17.4.1), encoded by WP_003775489.1 or (WP_003775526.1 and WP_013852630.1 and WP_013852631.1).
- ATP + DGMP <-> ADP + DGDP in the cytosol. Deoxyguanylate kinase (dGMP:ATP) (EC 2.7.4.8), encoded by WP_013853072.1.
- ATP + DGDP <-> ADP + DGTP in the cytosol. Nucleoside-diphosphate kinase (ATP:dGDP) (EC 2.7.4.6), no gene assigned.
- DGTP + H2O -> DGMP + H+ + Diphosphate in the cytosol. Nucleoside triphosphate pyrophosphorylase (dgtp) (EC 3.6.1.19), no gene assigned.
- DGMP + H2O -> Deoxyguanosine + Phosphate in the cytosol. 5'-nucleotidase (dGMP) (EC 3.1.3.89), encoded by WP_013853145.1.
- Reduced thioredoxin + UDP -> DUDP + H2O + Oxidized thioredoxin in the cytosol. Ribonucleoside-diphosphate reductase (UDP) (EC 1.17.4.1), encoded by WP_003775489.1 or (WP_003775526.1 and WP_013852630.1 and WP_013852631.1).
- ATP + Reduced thioredoxin -> DATP + H2O + Oxidized thioredoxin in the cytosol. Ribonucleoside triphosphate reductase  ATP (EC 1.17.4.2), encoded by WP_003774532.1 or WP_013852453.1.
- GTP + Reduced thioredoxin -> DGTP + H2O + Oxidized thioredoxin in the cytosol. Ribonucleoside triphosphate reductase  GTP (EC 1.17.4.2), encoded by WP_003774532.1 or WP_013852453.1.
- CTP + Reduced thioredoxin -> DCTP + H2O + Oxidized thioredoxin in the cytosol. Ribonucleoside triphosphate reductase  CTP (EC 1.17.4.2), encoded by WP_003774532.1 or WP_013852453.1.